Inositol phosphate metabolism in Bifidobacterium coryneforme DSM 20216
Subsystem of AGORA2 Bifidobacterium coryneforme DSM 20216, a genome-scale metabolic model of Bifidobacterium coryneforme DSM 20216, version 2.01. It holds 4 reactions and 2 genes.

- 1D-myo-inositol 1-phosphate(2-) <-> D-Glucose 6-phosphate in the cytosol. Myo-inositol-1-phosphate isomerase (EC 5.5.1.4), encoded by g.244860.CDS.1055. MetaNetX MNXR69445.
- H2O + 1D-myo-inositol 1-phosphate(2-) -> myo-inositol + phosphate in the cytosol. Myo-Inositol 1-Phosphatase (EC 3.1.3.25), encoded by g.244860.CDS.122. Rhea 27673; KEGG R01185; MetaNetX MNXR101570.
- H2O + 1D-myo-inositol 3-phosphate(2-) -> myo-inositol + phosphate in the cytosol. Myo-Inositol 3-Phosphatase (EC 3.1.3.25), encoded by g.244860.CDS.122. Rhea 30742; KEGG R01187; MetaNetX MNXR101574.
- H2O + 1D-myo-inositol 4-phosphate(2-) -> myo-inositol + phosphate in the cytosol. Myo-Inositol 4-Phosphatase (EC 3.1.3.25), encoded by g.244860.CDS.122. Rhea 30738; KEGG R01186; MetaNetX MNXR101579.

Genes: g.244860.CDS.1055, g.244860.CDS.122